Butirosin and neomycin biosynthesis in Listeria monocytogenes SLCC2378
Subsystem of Path2Models BMID000000142177, a genome-scale metabolic model of Listeria monocytogenes SLCC2378. It holds 3 reactions and 2 genes.
The model assigns no subsystems; reactions are grouped by the KEGG pathway of their KEGG reaction, so a group may be only a fragment of its pathway. Arrows are two-way because the pipeline did not curate directions.

- H(+) + beta-D-glucose 6-phosphate(2-) + ADP <-> ATP + D-glucopyranose in the intracellular. ATP:D-glucose 6-phosphotransferase (EC 2.7.1.1, 2.7.1.2), encoded by LMOSLCC2378_1352.
- 2 H(+) + flavin mononucleotide + NADPH <-> FMNH2 + NADP(+) in the intracellular. FMNH2:NADP+ oxidoreductase (EC 1.5.1.-, 1.5.1.29, 1.5.1.38, 1.5.1.39), encoded by LMOSLCC2378_2355.
- 2 H(+) + NADH(2-) + flavin mononucleotide <-> FMNH2 + NAD(+) in the intracellular. FMNH2:NAD+ oxidoreductase (EC 1.5.1.-, 1.5.1.29, 1.5.1.39, 1.5.1.41, 1.5.1.42), encoded by LMOSLCC2378_2355.